One subsystem of Shewanella_baltica_S5_bc05_testmultiplegenomes (TheMEMOLab/SalmonMicrobialGenomeAtlas_SMGA), a genome-scale metabolic model of Shewanella baltica: 5 reactions and 4 genes.
The model file names no subsystems; reactions are grouped by the subsystem or pathway that their identifiers have in BiGG, VMH, KEGG or MetaCyc, so a group may be only a fragment of its pathway.

reaction | equation | compartment | EC | gene rule | PMID
GTP 7 8 8 9 dihydrolase | H2O + GTP -> H+ + Formate + 2-Amino-4-hydroxy-6-(erythro-1,2,3-trihydroxypropyl)dihydropteridine triphosphate | cytosol | 3.5.4.16 | Shewanella_baltica_S5_bc05__testmultiplegenomes.RAST.CDS.4241 | -
1 4 dihydroxy 2 naphthoate octaprenyltransferase | 1,4-Dihydroxy-2-naphthoate + All-trans-Octaprenyl diphosphate -> Diphosphate + CO2 + 2-Demethylmenaquinol 8 | cytosol | 2.5.1.74 | Shewanella_baltica_S5_bc05__testmultiplegenomes.RAST.CDS.2973 | -
ADOMET DMK METHYLTRANSFER RXNc | S-Adenosyl-L-methionine + 2-Demethylmenaquinol 8 <-> H+ + S-Adenosyl-L-homocysteine + Menaquinol 8 | cytosol | 2.1.1.163 | Shewanella_baltica_S5_bc05__testmultiplegenomes.RAST.CDS.4190 | -
5 demethylubiquinone 8 methyltransferase | S-Adenosyl-L-methionine + 2-Octaprenyl-3-methyl-5-hydroxy-6-methoxy-1,4-benzoquinol <-> H+ + S-Adenosyl-L-homocysteine + Ubiquinol-8 | cytosol | 2.1.1.64 | Shewanella_baltica_S5_bc05__testmultiplegenomes.RAST.CDS.2370 | -
2 OCTAPRENYL METHOXY BENZOQ METH RXNc | S-Adenosyl-L-methionine + 2-Octaprenyl-6-methoxy-1,4-benzoquinol <-> H+ + S-Adenosyl-L-homocysteine + 2-Octaprenyl-3-methyl-6-methoxy- 1,4-benzoquinol | cytosol | 2.1.1.201 | Shewanella_baltica_S5_bc05__testmultiplegenomes.RAST.CDS.4190 | -

Subsystem: superpathway of chorismate metabolism